Cardiolipin Biosynthesis CL(16:1(9Z)/16:1(9Z)/18:1(11Z)/18:1(11Z)) (SMP0027536, PW028413)

Organism: Homo sapiens
Category: Metabolite Pathway / Metabolic

Description
Cardiolipin (CL) is an important component of the inner mitochondrial membrane where it constitutes about 20% of the total lipid composition. It is essential for the optimal function of numerous enzymes that are involved in mitochondrial energy metabolism. (Wikipedia) Cardiolipin biosynthesis occurs mainly in the mitochondria, but there also exists an alternative synthesis route for CDP-diacylglycerol that takes place in the endoplasmic reticulum. This second route may supplement this pathway. All membrane-localized enzymes are coloured dark green in the image. First, dihydroxyacetone phosphate (or glycerone phosphate) from glycolysis is used by the cytosolic enzyme glycerol-3-phosphate dehydrogenase [NAD(+)] to synthesize sn-glycerol 3-phosphate. Second, the mitochondrial outer membrane enzyme glycerol-3-phosphate acyltransferase esterifies an acyl-group to the sn-1 position of sn-glycerol 3-phosphate to form 1-acyl-sn-glycerol 3-phosphate (lysophosphatidic acid or LPA). Third, the enzyme 1-acyl-sn-glycerol-3-phosphate acyltransferase converts LPA into phosphatidic acid (PA or 1,2-diacyl-sn-glycerol 3-phosphate) by esterifying an acyl-group to the sn-2 position of the glycerol backbone. PA is then transferred to the inner mitochondrial membrane to continue cardiolipin synthesis. Fourth, magnesium-dependent phosphatidate cytidylyltransferase catalyzes the conversion of PA into CDP-diacylglycerol. Fifth, CDP-diacylglycerol--glycerol-3-phosphate 3-phosphatidyltransferase synthesizes phosphatidylglycerophosphate (PGP). Sixth, phosphatidylglycerophosphatase and protein-tyrosine phosphatase dephosphorylates PGP to form phosphatidylglycerol (PG). Last, cardiolipin synthase catalyzes the synthesis of cardiolipin by transferring a phosphatidyl group from a second CDP-diacylglycerol to PG. It requires a divalent metal cation cofactor.

Reactions and transport
1. NADH + Dihydroxyacetone phosphate + Hydrogen Ion => NAD + Glycerol 3-phosphate; enzyme: Glycerol-3-phosphate dehydrogenase [NAD(+)], cytoplasmic (GPD1)
2. Palmitoleyl-CoA + Glycerol 3-phosphate => Coenzyme A + LPA(16:1(9Z)/0:0); enzyme: Glycerol-3-phosphate acyltransferase 1, mitochondrial (GPAM)
3. LPA(16:1(9Z)/0:0) + Palmitoleyl-CoA => Coenzyme A + PA(16:1(9Z)/16:1(9Z)); enzyme: 1-acyl-sn-glycerol-3-phosphate acyltransferase epsilon (AGPAT5)
4. Cytidine triphosphate + PA(16:1(9Z)/16:1(9Z)) => CDP-DG(16:1(9Z)/16:1(9Z)) + Pyrophosphate; enzyme: Phosphatidate cytidylyltransferase 2 (CDS2); EC 2.7.7.41
5. CDP-DG(16:1(9Z)/16:1(9Z)) + Glycerol 3-phosphate => Cytidine monophosphate + PGP(16:1(9Z)/16:1(9Z)); enzyme: CDP-diacylglycerol--glycerol-3-phosphate 3-phosphatidyltransferase, mitochondrial (PGS1); EC 2.7.8.5
6. PGP(16:1(9Z)/16:1(9Z)) + Water => PG(16:1(9Z)/16:1(9Z)) + Phosphate; enzyme: Phosphatidylglycerophosphatase and protein-tyrosine phosphatase 1 (PTPMT1)
7. PG(16:1(9Z)/16:1(9Z)) + CDP-DG(18:1(11Z)/18:1(11Z)) => Cytidine monophosphate + CL(16:1(9Z)/16:1(9Z)/18:1(11Z)/18:1(11Z)); enzyme: Cardiolipin synthase (CRLS1)

Linked pathways
Glycolysis via Dihydroxyacetone phosphate

Proteins
Phosphatidate cytidylyltransferase 2 (CDS2, O95674); Cardiolipin synthase (CRLS1, Q9UJA2); CDP-diacylglycerol--glycerol-3-phosphate 3-phosphatidyltransferase, mitochondrial (PGS1, Q32NB8); Glycerol-3-phosphate acyltransferase 1, mitochondrial (GPAM, Q9HCL2); Glycerol-3-phosphate dehydrogenase [NAD(+)], cytoplasmic (GPD1, P21695); Phosphatidylglycerophosphatase and protein-tyrosine phosphatase 1 (PTPMT1, Q8WUK0); 1-acyl-sn-glycerol-3-phosphate acyltransferase epsilon (AGPAT5, Q9NUQ2)

Metabolites
CDP-DG(16:1(9Z)/16:1(9Z)); CDP-DG(18:1(11Z)/18:1(11Z)); CL(16:1(9Z)/16:1(9Z)/18:1(11Z)/18:1(11Z)); Coenzyme A; Cytidine monophosphate; Cytidine triphosphate; Dihydroxyacetone phosphate; Glycerol 3-phosphate; Hydrogen Ion; LPA(16:1(9Z)/0:0); NAD; NADH; PA(16:1(9Z)/16:1(9Z)); PG(16:1(9Z)/16:1(9Z)); PGP(16:1(9Z)/16:1(9Z)); Palmitoleyl-CoA; Phosphate; Pyrophosphate; Water

References
PMID 16678169, PMID 21173190, PMID 22409430, PMID 18238778, PMID 16460752, PMID 24549054, PMID 7772607, PMID 14702039, PMID 17974005